EMBL GEMs Clostridium hylemonae DSM 15053: Nitrogen metabolism
Organism: Clostridium hylemonae DSM 15053
4 reactions and 4 genes.
The model file names no subsystems; reactions are grouped by the subsystem or pathway that their identifiers have in BiGG, VMH, KEGG or MetaCyc, so a group may be only a fragment of its pathway.

- Allantoin + H2O => Allantoate + H+ in the cytosol. Allantoinase (EC 3.5.2.5), encoded by WP_006443247.1 or WP_006444016.1.
- ATP + CO2 + Ammonium <=> ADP + Carbamoyl phosphate + 2 H+ in the cytosol. Carbamate kinase (EC 2.7.2.2), encoded by WP_006441900.1 or WP_006444025.1.
- 3 Ubiquinol-8 [cytosol] + 2 H+ [periplasm] + Nitrite [periplasm] => 3 Ubiquinone-8 [cytosol] + 2 H2O [periplasm] + Ammonium [periplasm]. Nitrite Reductase (Ubiquinole-8, periplasm), no gene assigned.
- Oxalureate + Phosphate => Carbamoyl phosphate + Oxamate in the cytosol. Oxamate transcarbamoylase (EC 2.1.3.5), no gene assigned.